Streptococcus_pneumoniae_TIGR4_SEED_model (yw595/SEED): Sucrose utilization
Organism: Streptococcus pneumoniae TIGR4
4 reactions and 3 genes.

1. Raffinose fructohydrolase (rxn01737), EC 3.2.1.26
   H2O + Melitose <-> D-Fructose + Melibiose  (cytosol)
   Genes: peg.1608

2. Sucrose 6-phosphate fructohydrolase (rxn02760), EC 3.2.1.26
   H2O + 6-Phosphosucrose <-> D-glucose-6-phosphate + D-Fructose  (cytosol)
   Genes: peg.1608

3. Sucrose:orthophosphate alpha-D-glucosyltransferase (rxn00577), EC 2.4.1.7
   Phosphate + H+ + Sucrose <-> D-Fructose + Glucose-1-phosphate  (cytosol)
   Genes: peg.1772

4. ATP:D-fructose 6-phosphotransferase (rxn00547), EC 2.7.1.1
   ATP + D-Fructose <-> ADP + D-fructose-6-phosphate  (cytosol)
   Genes: peg.1605